De Novo Triacylglycerol Biosynthesis TG(16:0/22:6(4Z,7Z,10Z,13Z,16Z,19Z)/18:3(9Z,12Z,15Z)) (SMP0018238, PW019113)

Organism: Homo sapiens
Category: Metabolic

Summary:
A triglyceride (TG, triacylglycerol, TAG, or triacylglyceride) is an ester derived from glycerol and three fatty acids. Triglycerides are the main constituents of body fat in humans and other animals, as well as vegetable fat. They are also present in the blood to enable the bidirectional transference of adipose fat and blood glucose from the liver, and are a major component of human skin oils. (Wikipedia) De novo biosynthesis of triglycerides is also known as the phosphatidic acid pathway, and it is mainly associated with the liver and adipose tissue. All membrane-localized enzymes are coloured dark green in the image. First, dihydroxyacetone phosphate (or glycerone phosphate) from glycolysis is used by the cytosolic enzyme glycerol-3-phosphate dehydrogenase [NAD(+)] to synthesize sn-glycerol 3-phosphate. Second, the mitochondrial outer membrane enzyme glycerol-3-phosphate acyltransferase esterifies an acyl-group to the sn-1 position of sn-glycerol 3-phosphate to form 1-acyl-sn-glycerol 3-phosphate (lysophosphatidic acid or LPA). The next three steps are localized to the endoplasmic reticulum membrane. The enzyme 1-acyl-sn-glycerol-3-phosphate acyltransferase converts LPA into phosphatidic acid (1,2-diacyl-sn-glycerol 3-phosphate) by esterifying an acyl-group to the sn-2 position of the glycerol backbone. Next, magnesium-dependent phosphatidate phosphatase catalyzes the conversion of phosphatidic acid into diacylglycerol. Last, the enzyme diacylglycerol O-acyltransferase synthesizes triacylglycerol from diacylglycerol and a fatty acyl-CoA.

Proteins:
Glycerol-3-phosphate acyltransferase 1, mitochondrial (GPAM, Q9HCL2); Glycerol-3-phosphate dehydrogenase [NAD(+)], cytoplasmic (GPD1, P21695); 1-acyl-sn-glycerol-3-phosphate acyltransferase alpha (AGPAT1, Q99943); Diacylglycerol O-acyltransferase 1 (DGAT1, O75907); Phosphatidate phosphatase LPIN1 (LPIN1, Q14693)

Metabolites:
Coenzyme A; DG(16:0/22:6(4Z,7Z,10Z,13Z,16Z,19Z)/0:0); Dihydroxyacetone phosphate; Docosahexaenoyl-CoA; Glycerol 3-phosphate; Hydrogen Ion; LPA(16:0/0:0); NAD; NADH; PA(16:0/22:6(4Z,7Z,10Z,13Z,16Z,19Z)); Palmityl-CoA; Phosphate; TG(16:0/22:6(4Z,7Z,10Z,13Z,16Z,19Z)/18:3(9Z,12Z,15Z)); Water; alpha-Linolenoyl-CoA

Reactions and transport:
1. NADH + Dihydroxyacetone phosphate + Hydrogen Ion => NAD + Glycerol 3-phosphate; catalyst: Glycerol-3-phosphate dehydrogenase [NAD(+)], cytoplasmic (GPD1)
2. Palmityl-CoA + Glycerol 3-phosphate => Coenzyme A + LPA(16:0/0:0); catalyst: Glycerol-3-phosphate acyltransferase 1, mitochondrial (GPAM)
3. Docosahexaenoyl-CoA + LPA(16:0/0:0) => Coenzyme A + PA(16:0/22:6(4Z,7Z,10Z,13Z,16Z,19Z)); catalyst: 1-acyl-sn-glycerol-3-phosphate acyltransferase alpha (AGPAT1)
4. Water + PA(16:0/22:6(4Z,7Z,10Z,13Z,16Z,19Z)) => DG(16:0/22:6(4Z,7Z,10Z,13Z,16Z,19Z)/0:0) + Phosphate; catalyst: Phosphatidate phosphatase LPIN1 (LPIN1)
5. alpha-Linolenoyl-CoA + DG(16:0/22:6(4Z,7Z,10Z,13Z,16Z,19Z)/0:0) => Coenzyme A + TG(16:0/22:6(4Z,7Z,10Z,13Z,16Z,19Z)/18:3(9Z,12Z,15Z)); catalyst: Diacylglycerol O-acyltransferase 1 (DGAT1)

Linked pathways:
Glycolysis via Dihydroxyacetone phosphate

References:
PMID 18238778, PMID 21873652, PMID 16214399, PMID 8944226, PMID 24549054, PMID 7772607, PMID 14702039, PMID 17974005